# De Novo Triacylglycerol Biosynthesis TG(20:2(11Z,14Z)/20:4(5Z,8Z,11Z,14Z)/24:1(15Z)) (SMP0076524, PW077540)

Organism: Bos taurus
Category: Metabolite Pathway / Metabolic

## Description
A triglyceride (TG, triacylglycerol, TAG, or triacylglyceride) is an ester derived from glycerol and three fatty acids. Triglycerides are the main constituents of body fat in humans and other animals, as well as vegetable fat. They are also present in the blood to enable the bidirectional transference of adipose fat and blood glucose from the liver, and are a major component of human skin oils (Wikipedia). De novo biosynthesis of triglycerides is also known as the phosphatidic acid pathway, and it is mainly associated with the liver and adipose tissue. All membrane-localized enzymes are coloured dark green in the image. First, dihydroxyacetone phosphate (or glycerone phosphate) from glycolysis is used by the cytosolic enzyme glycerol-3-phosphate dehydrogenase [NAD(+)] to synthesize sn-glycerol 3-phosphate. Second, the mitochondrial outer membrane enzyme glycerol-3-phosphate acyltransferase esterifies an acyl-group to the sn-1 position of sn-glycerol 3-phosphate to form 1-acyl-sn-glycerol 3-phosphate (lysophosphatidic acid or LPA). The next three steps are localized to the endoplasmic reticulum membrane. The enzyme 1-acyl-sn-glycerol-3-phosphate acyltransferase converts LPA into phosphatidic acid (1,2-diacyl-sn-glycerol 3-phosphate) by esterifying an acyl-group to the sn-2 position of the glycerol backbone. Next, magnesium-dependent phosphatidate phosphatase catalyzes the conversion of phosphatidic acid into diacylglycerol. Last, the enzyme diacylglycerol O-acyltransferase synthesizes triacylglycerol from diacylglycerol and a fatty acyl-CoA.

## Proteins
Glycerol-3-phosphate dehydrogenase [NAD(+)], cytoplasmic (GPD1, Q5EA88); Dihydroxyacetone phosphate acyltransferase (GNPAT, A4IF87); Lipin 1 (LPIN1, E1BPE8); Diacylglycerol O-acyltransferase 1 (DGAT1, Q8MK44); 1-acyl-sn-glycerol-3-phosphate acyltransferase alpha (AGPAT1, Q95JH2)

## Metabolites
Arachidonyl-CoA; Coenzyme A; DG(20:2(11Z,14Z)/20:4(5Z,8Z,11Z,14Z)/0:0); Dihydroxyacetone phosphate; Eicosadienoyl-CoA; Glycerol 3-phosphate; Hydrogen Ion; LPA(20:2(11Z,14Z)/0:0); NAD; NADH; Nervonoyl-CoA; PA(20:2(11Z,14Z)/20:4(5Z,8Z,11Z,14Z)); Phosphate; TG(20:2(11Z,14Z)/20:4(5Z,8Z,11Z,14Z)/24:1(15Z)); Water

## Reactions
1. NADH + Dihydroxyacetone phosphate + Hydrogen Ion => NAD + Glycerol 3-phosphate; enzyme: Glycerol-3-phosphate dehydrogenase [NAD(+)], cytoplasmic (GPD1)
2. Eicosadienoyl-CoA + Glycerol 3-phosphate => Coenzyme A + LPA(20:2(11Z,14Z)/0:0); enzyme: Dihydroxyacetone phosphate acyltransferase (GNPAT)
3. Transport: LPA(20:2(11Z,14Z)/0:0) [Mitochondrial Outer Membrane] => LPA(20:2(11Z,14Z)/0:0) [Endoplasmic Reticulum Membrane]
4. Arachidonyl-CoA + LPA(20:2(11Z,14Z)/0:0) => Coenzyme A + PA(20:2(11Z,14Z)/20:4(5Z,8Z,11Z,14Z)); enzyme: 1-acyl-sn-glycerol-3-phosphate acyltransferase alpha (AGPAT1)
5. Water + PA(20:2(11Z,14Z)/20:4(5Z,8Z,11Z,14Z)) => DG(20:2(11Z,14Z)/20:4(5Z,8Z,11Z,14Z)/0:0) + Phosphate; enzyme: Lipin 1 (LPIN1)
6. Nervonoyl-CoA + DG(20:2(11Z,14Z)/20:4(5Z,8Z,11Z,14Z)/0:0) => Coenzyme A + TG(20:2(11Z,14Z)/20:4(5Z,8Z,11Z,14Z)/24:1(15Z)); enzyme: Diacylglycerol O-acyltransferase 1 (DGAT1)

## Linked pathways
Glycolysis via Dihydroxyacetone phosphate

## References
PMID 8944226, PMID 16305752, PMID 11860120, PMID 19393038, PMID 11827942, PMID 12077321